BbigeminaBOND (maureencarey/paradigm): Glycerolipid metabolism
Organism: an organism or community that the file does not name
60 reactions and 6 genes.
The model file names no subsystems; reactions are grouped by the subsystem or pathway that their identifiers have in BiGG, VMH, KEGG or MetaCyc, so a group may be only a fragment of its pathway.

1. Alcohol dehydrogenase  glycerol  NADP (ALCD19y), EC 1.1.1.2, 1.1.1.372, 1.1.1.72, 1.1.1.21
   D-Glyceraldehyde + H+ + Nicotinamide adenine dinucleotide phosphate - reduced -> Glycerol + Nicotinamide adenine dinucleotide phosphate  (cytoplasm)
   Genes: BBBOND_0403940-t26_1-p1

2. Long-chain acyl-CoA synthetase (18:1(11Z)) (FACOAL18111Z)
   ATP + Coenzyme A + Octadecenoate (n-C18:1) -> AMP + (11Z)-octadecenoyl-coa + Diphosphate  (cytoplasm)
   Genes: BBBOND_0304040-t26_1-p1 or BBBOND_0402950-t26_1-p1

3. Long-chain acyl-CoA synthetase (18:1(9Z)) (FACOAL181_1)
   ATP + Coenzyme A + Octadecenoate (18:1(9Z)) -> AMP + (9Z)-octadecenoyl-coa + Diphosphate  (cytoplasm)
   Genes: BBBOND_0304040-t26_1-p1 or BBBOND_0402950-t26_1-p1

4. Triglycerol synthesis (TRIGS_SC)
   0.01 1 2 Diacylglycerol yeast specific + 0.02 Decanoyl-CoA (n-C10:0CoA) + 0.06 Dodecanoyl-CoA (n-C12:0CoA) + 0.17 Hexadecenoyl-CoA (n-C16:1CoA) + 0.09 Octadecynoyl CoA n C182CoA + 0.24 Octadecenoyl-CoA (n-C18:1CoA) + 0.27 Palmitoyl-CoA (n-C16:0CoA) + 0.05 Stearoyl-CoA (n-C18:0CoA) + 0.1 Tetradecanoyl-CoA (n-C14:0CoA) -> Coenzyme A + 0.01 Triglyceride yeast specific  (cytoplasm)
   Genes: BBBOND_0210010-t26_1-p1

5. Long-chain acyl-CoA synthetase (18:0) (FACOAL180_1)
   ATP + Coenzyme A + Octadecanoate (n-C18:0) -> AMP + Octadecanoyl-coa + Diphosphate  (cytoplasm)
   Genes: BBBOND_0304040-t26_1-p1 or BBBOND_0402950-t26_1-p1

6. Omega-6 desaturase (18:2(9Z,12Z)/16:0) (SQDG) (SQDGW6DS1829Z12Z160c)
   Oxidized ferredoxin [cytoplasm] + 4 Nicotinamide adenine dinucleotide phosphate - reduced [cytoplasm] + O2 [cytoplasm] + Sulfoquinovosyldiacylglycerol (1-(9Z)-octadecenoyl,2-hexadecanoyl, 18:1(9Z)/16:0) [cytoplasm] -> Reduced ferredoxin [cytoplasm] + 2 H2O [cytoplasm] + 4 Nicotinamide adenine dinucleotide phosphate [cytoplasm] + Sulfoquinovosyldiacylglycerol (1-(9Z,12Z)-octadecadienoyl,2-hexadecanoyl, 18:2(9Z,12Z)/16:0) [chloroplast]
   Genes: BBBOND_0105210-t26_1-p1

7. Omega-3 desaturase (18:3(9Z,12Z,15Z)/16:0) (SQDG) (SQDGW3DS1839Z12Z15Z160c)
   Oxidized ferredoxin [cytoplasm] + 4 Nicotinamide adenine dinucleotide phosphate - reduced [cytoplasm] + O2 [cytoplasm] + Sulfoquinovosyldiacylglycerol (1-(9Z,12Z)-octadecadienoyl,2-hexadecanoyl, 18:2(9Z,12Z)/16:0) [chloroplast] -> Reduced ferredoxin [cytoplasm] + 2 H2O [cytoplasm] + 4 Nicotinamide adenine dinucleotide phosphate [cytoplasm] + Sulfoquinovosyldiacylglycerol (1-(9Z,12Z,15Z)-octadecatrienoyl,2-hexadecanoyl, 18:3(9Z,12Z,15Z)/16:0) [chloroplast]
   Genes: BBBOND_0105210-t26_1-p1

8. Omega-6 desaturase (18:2(9Z,12Z)/16:0) (MGDG) (MGDGW6DS1829Z12Z160c)
   Oxidized ferredoxin [cytoplasm] + Monogalactosyldiacylglycerol (1-(9Z)-octadecenoyl,2-hexadecanoyl, 18:1(9Z)/16:0) [cytoplasm] + 4 Nicotinamide adenine dinucleotide phosphate - reduced [cytoplasm] + O2 [cytoplasm] -> Reduced ferredoxin [cytoplasm] + 2 H2O [cytoplasm] + Monogalactosyldiacylglycerol (1-(9Z,12Z)-octadecadienoyl,2-hexadecanoyl, 18:2(9Z,12Z)/16:0) [chloroplast] + 4 Nicotinamide adenine dinucleotide phosphate [cytoplasm]
   Genes: BBBOND_0105210-t26_1-p1

9. Monogalatcosyldiacylglycerol palmitate delta7-desaturase (18:2(9Z,12Z)/16:1(7Z)) (MGDGD7DS1829Z12Z1617Zc)
   Oxidized ferredoxin [cytoplasm] + Monogalactosyldiacylglycerol (1-(9Z,12Z)-octadecadienoyl,2-hexadecanoyl, 18:2(9Z,12Z)/16:0) [chloroplast] + 4 Nicotinamide adenine dinucleotide phosphate - reduced [cytoplasm] + O2 [cytoplasm] -> Reduced ferredoxin [cytoplasm] + 2 H2O [cytoplasm] + Monogalactosyldiacylglycerol (1-(9Z,12Z)-octadecadienoyl,2-(7Z)-hexadecenoyl, 18:2(9Z,12Z)/16:1(7Z)) [chloroplast] + 4 Nicotinamide adenine dinucleotide phosphate [cytoplasm]
   Genes: BBBOND_0105210-t26_1-p1

10. Omega-6 desaturase (18:2(9Z,12Z)/16:2(7Z,10Z)) (MGDG) (MGDGW6DS1829Z12Z1627Z10Z2c)
   Oxidized ferredoxin [cytoplasm] + Monogalactosyldiacylglycerol (1-(9Z,12Z)-octadecadienoyl,2-(7Z)-hexadecenoyl, 18:2(9Z,12Z)/16:1(7Z)) [chloroplast] + 4 Nicotinamide adenine dinucleotide phosphate - reduced [cytoplasm] + O2 [cytoplasm] -> Reduced ferredoxin [cytoplasm] + 2 H2O [cytoplasm] + Monogalactosyldiacylglycerol (1-(9Z,12Z)-octadecadienoyl,2-(7Z,10Z)-hexadecadienoyl, 18:2(9Z,12Z)/16:2(7Z,10Z)) [chloroplast] + 4 Nicotinamide adenine dinucleotide phosphate [cytoplasm]
   Genes: BBBOND_0105210-t26_1-p1

11. Monogalatcosyldiacylglycerol 16-carbon delta4-desaturase (18:2(9Z,12Z)/16:3(4Z,7Z,10Z)) (MGDGD4DS1829Z12Z1634Z7Z10Zc)
   Oxidized ferredoxin [cytoplasm] + Monogalactosyldiacylglycerol (1-(9Z,12Z)-octadecadienoyl,2-(7Z,10Z)-hexadecadienoyl, 18:2(9Z,12Z)/16:2(7Z,10Z)) [chloroplast] + 4 Nicotinamide adenine dinucleotide phosphate - reduced [cytoplasm] + O2 [cytoplasm] -> Reduced ferredoxin [cytoplasm] + 2 H2O [cytoplasm] + Monogalactosyldiacylglycerol (1-(9Z,12Z)-octadecadienoyl,2-(4Z,7Z,10Z)-hexadecatrienoyl, 18:2(9Z,12Z)/16:3(4Z,7Z,10Z)) [chloroplast] + 4 Nicotinamide adenine dinucleotide phosphate [cytoplasm]
   Genes: BBBOND_0105210-t26_1-p1

12. Omega-3 desaturase (18:2(9Z,12Z)/16:4(4Z,7Z,10Z,13Z)) (MGDGW3DS1829Z12Z1644Z7Z10Z13Zc)
   Oxidized ferredoxin [cytoplasm] + Monogalactosyldiacylglycerol (1-(9Z,12Z)-octadecadienoyl,2-(4Z,7Z,10Z)-hexadecatrienoyl, 18:2(9Z,12Z)/16:3(4Z,7Z,10Z)) [chloroplast] + 4 Nicotinamide adenine dinucleotide phosphate - reduced [cytoplasm] + O2 [cytoplasm] -> Reduced ferredoxin [cytoplasm] + 2 H2O [cytoplasm] + Monogalactosyldiacylglycerol (1-(9Z,12Z)-octadecadienoyl,2-(4Z,7Z,10Z,13Z)-hexadecatetraenoyl, 18:2(9Z,12Z)/16:4(4Z,7Z,10Z,13Z)) [chloroplast] + 4 Nicotinamide adenine dinucleotide phosphate [cytoplasm]
   Genes: BBBOND_0105210-t26_1-p1

13. Omega-3 desaturase (18:3(9Z,12Z,15Z)/16:4(4Z,7Z,10Z,13Z)) (MGDG) (MGDGW3DS1839Z12Z15Z1644Z7Z10Z13Z1c)
   Oxidized ferredoxin [cytoplasm] + Monogalactosyldiacylglycerol (1-(9Z,12Z)-octadecadienoyl,2-(4Z,7Z,10Z,13Z)-hexadecatetraenoyl, 18:2(9Z,12Z)/16:4(4Z,7Z,10Z,13Z)) [chloroplast] + 4 Nicotinamide adenine dinucleotide phosphate - reduced [cytoplasm] + O2 [cytoplasm] -> Reduced ferredoxin [cytoplasm] + 2 H2O [cytoplasm] + Monogalactosyldiacylglycerol (1-(9Z,12Z,15Z)-octadecatrienoyl,2-(4Z,7Z,10Z,13Z)-hexadecatetraenoyl, 18:3(9Z,12Z,15Z)/16:4(4Z,7Z,10Z,13Z)) [chloroplast] + 4 Nicotinamide adenine dinucleotide phosphate [cytoplasm]
   Genes: BBBOND_0105210-t26_1-p1

14. Omega-3 desaturase (18:3(9Z,12Z,15Z)/16:3(4Z,7Z,10Z)) (MGDG) (MGDGW3DS1839Z12Z15Z1634Z7Z10Zc)
   Oxidized ferredoxin [cytoplasm] + Monogalactosyldiacylglycerol (1-(9Z,12Z)-octadecadienoyl,2-(4Z,7Z,10Z)-hexadecatrienoyl, 18:2(9Z,12Z)/16:3(4Z,7Z,10Z)) [chloroplast] + 4 Nicotinamide adenine dinucleotide phosphate - reduced [cytoplasm] + O2 [cytoplasm] -> Reduced ferredoxin [cytoplasm] + 2 H2O [cytoplasm] + Monogalactosyldiacylglycerol (1-(9Z,12Z,15Z)-octadecatrienoyl,2-(4Z,7Z,10Z)-hexadecatrienoyl, 18:3(9Z,12Z,15Z)/16:3(4Z,7Z,10Z)) [chloroplast] + 4 Nicotinamide adenine dinucleotide phosphate [cytoplasm]
   Genes: BBBOND_0105210-t26_1-p1

15. Monogalatcosyldiacylglycerol 16-carbon delta4-desaturase (18:3(9Z,12Z,15Z)/16:4(4Z,7Z,10Z,13Z)) (MGDGD4DS1839Z12Z15Z1644Z7Z10Z13Zc)
   Oxidized ferredoxin [cytoplasm] + Monogalactosyldiacylglycerol (1-(9Z,12Z,15Z)-octadecatrienoyl,2-(4Z,7Z,10Z)-hexadecatrienoyl, 18:3(9Z,12Z,15Z)/16:3(4Z,7Z,10Z)) [chloroplast] + 4 Nicotinamide adenine dinucleotide phosphate - reduced [cytoplasm] + O2 [cytoplasm] -> Reduced ferredoxin [cytoplasm] + 2 H2O [cytoplasm] + Monogalactosyldiacylglycerol (1-(9Z,12Z,15Z)-octadecatrienoyl,2-(4Z,7Z,10Z,13Z)-hexadecatetraenoyl, 18:3(9Z,12Z,15Z)/16:4(4Z,7Z,10Z,13Z)) [chloroplast] + 4 Nicotinamide adenine dinucleotide phosphate [cytoplasm]
   Genes: BBBOND_0105210-t26_1-p1

16. Omega-3 desaturase (18:2(9Z,12Z)/16:3(7Z,10Z,13Z)) (MGDG) (MGDGW3DS1829Z12Z1637Z10Z13Zc)
   Oxidized ferredoxin [cytoplasm] + Monogalactosyldiacylglycerol (1-(9Z,12Z)-octadecadienoyl,2-(7Z,10Z)-hexadecadienoyl, 18:2(9Z,12Z)/16:2(7Z,10Z)) [chloroplast] + 4 Nicotinamide adenine dinucleotide phosphate - reduced [cytoplasm] + O2 [cytoplasm] -> Reduced ferredoxin [cytoplasm] + 2 H2O [cytoplasm] + Monogalactosyldiacylglycerol (1-(9Z,12Z)-octadecadienoyl,2-(7Z,10Z,13Z)-hexadecatrienoyl, 18:2(9Z,12Z)/16:3(7Z,10Z,13Z)) [chloroplast] + 4 Nicotinamide adenine dinucleotide phosphate [cytoplasm]
   Genes: BBBOND_0105210-t26_1-p1

17. Omega-3 desaturase (18:3(9Z,12Z,15Z)/16:3(7Z,10Z,13Z)) (MGDG) (MGDGW3DS1839Z12Z15Z1637Z10Z13Z1c)
   Oxidized ferredoxin [cytoplasm] + Monogalactosyldiacylglycerol (1-(9Z,12Z)-octadecadienoyl,2-(7Z,10Z,13Z)-hexadecatrienoyl, 18:2(9Z,12Z)/16:3(7Z,10Z,13Z)) [chloroplast] + 4 Nicotinamide adenine dinucleotide phosphate - reduced [cytoplasm] + O2 [cytoplasm] -> Reduced ferredoxin [cytoplasm] + 2 H2O [cytoplasm] + Monogalactosyldiacylglycerol (1-(9Z,12Z,15Z)-octadecatrienoyl,2-(7Z,10Z,13Z)-hexadecatrienoyl, 18:3(9Z,12Z,15Z)/16:3(7Z,10Z,13Z)) [chloroplast] + 4 Nicotinamide adenine dinucleotide phosphate [cytoplasm]
   Genes: BBBOND_0105210-t26_1-p1

18. Omega-3 desaturase (18:3(9Z,12Z,15Z)/16:4(4Z,7Z,10Z,13Z)) (MGDG) (MGDGW3DS1839Z12Z15Z1644Z7Z10Z13Z2c)
   Oxidized ferredoxin [cytoplasm] + Monogalactosyldiacylglycerol (1-(9Z,12Z,15Z)-octadecatrienoyl,2-(7Z,10Z,13Z)-hexadecatrienoyl, 18:3(9Z,12Z,15Z)/16:3(7Z,10Z,13Z)) [chloroplast] + 4 Nicotinamide adenine dinucleotide phosphate - reduced [cytoplasm] + O2 [cytoplasm] -> Reduced ferredoxin [cytoplasm] + 2 H2O [cytoplasm] + Monogalactosyldiacylglycerol (1-(9Z,12Z,15Z)-octadecatrienoyl,2-(4Z,7Z,10Z,13Z)-hexadecatetraenoyl, 18:3(9Z,12Z,15Z)/16:4(4Z,7Z,10Z,13Z)) [chloroplast] + 4 Nicotinamide adenine dinucleotide phosphate [cytoplasm]
   Genes: BBBOND_0105210-t26_1-p1

19. Monogalatcosyldiacylglycerol 16-carbon delta4-desaturase (18:2(9Z,12Z)/16:4(4Z,7Z,10Z,13Z)) (MGDGD4DS1829Z12Z1644Z7Z10Z13Zc)
   Oxidized ferredoxin [cytoplasm] + Monogalactosyldiacylglycerol (1-(9Z,12Z)-octadecadienoyl,2-(7Z,10Z,13Z)-hexadecatrienoyl, 18:2(9Z,12Z)/16:3(7Z,10Z,13Z)) [chloroplast] + 4 Nicotinamide adenine dinucleotide phosphate - reduced [cytoplasm] + O2 [cytoplasm] -> Reduced ferredoxin [cytoplasm] + 2 H2O [cytoplasm] + Monogalactosyldiacylglycerol (1-(9Z,12Z)-octadecadienoyl,2-(4Z,7Z,10Z,13Z)-hexadecatetraenoyl, 18:2(9Z,12Z)/16:4(4Z,7Z,10Z,13Z)) [chloroplast] + 4 Nicotinamide adenine dinucleotide phosphate [cytoplasm]
   Genes: BBBOND_0105210-t26_1-p1

20. Omega-3 desaturase (18:3(9Z,12Z,15Z)/16:2(7Z,10Z)) (MGDG) (MGDGW3DS1839Z12Z15Z1627Z10Zc)
   Oxidized ferredoxin [cytoplasm] + Monogalactosyldiacylglycerol (1-(9Z,12Z)-octadecadienoyl,2-(7Z,10Z)-hexadecadienoyl, 18:2(9Z,12Z)/16:2(7Z,10Z)) [chloroplast] + 4 Nicotinamide adenine dinucleotide phosphate - reduced [cytoplasm] + O2 [cytoplasm] -> Reduced ferredoxin [cytoplasm] + 2 H2O [cytoplasm] + Monogalactosyldiacylglycerol (1-(9Z,12Z,15Z)-octadecatrienoyl,2-(7Z,10Z)-hexadecadienoyl, 18:3(9Z,12Z,15Z)/16:2(7Z,10Z)) [chloroplast] + 4 Nicotinamide adenine dinucleotide phosphate [cytoplasm]
   Genes: BBBOND_0105210-t26_1-p1

21. Omega-3 desaturase (18:3(9Z,12Z,15Z)/16:3(7Z,10Z,13Z)) (MGDG) (MGDGW3DS1839Z12Z15Z1637Z10Z13Z2c)
   Oxidized ferredoxin [cytoplasm] + Monogalactosyldiacylglycerol (1-(9Z,12Z,15Z)-octadecatrienoyl,2-(7Z,10Z)-hexadecadienoyl, 18:3(9Z,12Z,15Z)/16:2(7Z,10Z)) [chloroplast] + 4 Nicotinamide adenine dinucleotide phosphate - reduced [cytoplasm] + O2 [cytoplasm] -> Reduced ferredoxin [cytoplasm] + 2 H2O [cytoplasm] + Monogalactosyldiacylglycerol (1-(9Z,12Z,15Z)-octadecatrienoyl,2-(7Z,10Z,13Z)-hexadecatrienoyl, 18:3(9Z,12Z,15Z)/16:3(7Z,10Z,13Z)) [chloroplast] + 4 Nicotinamide adenine dinucleotide phosphate [cytoplasm]
   Genes: BBBOND_0105210-t26_1-p1

22. Monogalatcosyldiacylglycerol 16-carbon delta4-desaturase (18:3(9Z,12Z,15Z)/16:3(4Z,7Z,10Z)) (MGDGD4DS1839Z12Z15Z1634Z7Z10Zc)
   Oxidized ferredoxin [cytoplasm] + Monogalactosyldiacylglycerol (1-(9Z,12Z,15Z)-octadecatrienoyl,2-(7Z,10Z)-hexadecadienoyl, 18:3(9Z,12Z,15Z)/16:2(7Z,10Z)) [chloroplast] + 4 Nicotinamide adenine dinucleotide phosphate - reduced [cytoplasm] + O2 [cytoplasm] -> Reduced ferredoxin [cytoplasm] + 2 H2O [cytoplasm] + Monogalactosyldiacylglycerol (1-(9Z,12Z,15Z)-octadecatrienoyl,2-(4Z,7Z,10Z)-hexadecatrienoyl, 18:3(9Z,12Z,15Z)/16:3(4Z,7Z,10Z)) [chloroplast] + 4 Nicotinamide adenine dinucleotide phosphate [cytoplasm]
   Genes: BBBOND_0105210-t26_1-p1

23. Omega-3 desaturase (18:3(9Z,12Z,15Z)/16:0) (MGDG) (MGDGW3DS1839Z12Z15Z160c)
   Oxidized ferredoxin [cytoplasm] + Monogalactosyldiacylglycerol (1-(9Z,12Z)-octadecadienoyl,2-hexadecanoyl, 18:2(9Z,12Z)/16:0) [chloroplast] + 4 Nicotinamide adenine dinucleotide phosphate - reduced [cytoplasm] + O2 [cytoplasm] -> Reduced ferredoxin [cytoplasm] + 2 H2O [cytoplasm] + Monogalactosyldiacylglycerol (1-(9Z,12Z,15Z)-octadecatrienoyl,2-hexadecanoyl, 18:3(9Z,12Z,15Z)/16:0) [chloroplast] + 4 Nicotinamide adenine dinucleotide phosphate [cytoplasm]
   Genes: BBBOND_0105210-t26_1-p1

24. Omega-6 desaturase (18:2(9Z,12Z)/16:1(9Z)) (DGDG) (DGDGW6DS1829Z12Z1619Zc)
   Digalactosyldiacylglycerol (1-(9Z)-octadecenoyl,2-(9Z)-hexadecenoyl, 18:1(9Z)/16:1(9Z)) [cytoplasm] + Oxidized ferredoxin [cytoplasm] + 4 Nicotinamide adenine dinucleotide phosphate - reduced [cytoplasm] + O2 [cytoplasm] -> Digalactosyldiacylglycerol (1-(9Z,12Z)-octadecadienoyl,2-(9Z)-hexadecenoyl, 18:2(9Z,12Z)/16:1(9Z)) [chloroplast] + Reduced ferredoxin [cytoplasm] + 2 H2O [cytoplasm] + 4 Nicotinamide adenine dinucleotide phosphate [cytoplasm]
   Genes: BBBOND_0105210-t26_1-p1

25. 1-hexadecanoyl-sn-glycerol 3-phosphate O-acyltransferase ((9Z)-C18:1) (ACP substrate) (AGPAT1601819Zhc)
   1-hexadecanoyl-sn-glycerol 3-phosphate + Cis-octadec-9-enoyl-[acyl-carrier protein] ((9Z)-n-C18:1) -> Acyl carrier protein + 1-hexadecanoyl,2-(9Z)-octadecenoyl-sn-glycerol 3-phosphate  (cytoplasm)
   Genes: BBBOND_0401840-t26_1-p1

26. 1-octadec-11-enoyl-sn-glycerol 3-phosphate O-acyltransferase ((9Z)-C18:1) (ACP substrate) (AGPAT18111Z1819Zhc)
   1-octadec-11-enoyl-sn-glycerol 3-phosphate + Cis-octadec-9-enoyl-[acyl-carrier protein] ((9Z)-n-C18:1) -> Acyl carrier protein + 1-(11Z)-octadecenoyl,2-(9Z)-octadecenoyl-sn-glycerol 3-phosphate  (cytoplasm)
   Genes: BBBOND_0401840-t26_1-p1

27. 1-octadec-9-enoyl-sn-glycerol 3-phosphateO-acyltransferase ((11Z)-C18:1) (ACP substrate) (AGPAT1819Z18111Zhc)
   1-octadec-9-enoyl-sn-glycerol 3-phosphate + Cis-octadec-11-enoyl-[acyl-carrier protein] (n-C18:1) -> Acyl carrier protein + 1-(9Z)-octadecenoyl,2-(11Z)-octadecenoyl-sn-glycerol 3-phosphate  (cytoplasm)
   Genes: BBBOND_0401840-t26_1-p1

28. Digalatcosyldiacylglycerol palmitate delta7-desaturase (18:1(9Z)/16:1(7Z)) (DGDGD7DS1819Z1617Zc)
   Digalactosyldiacylglycerol (1-(9Z)-octadecenoyl,2-hexadecanoyl, 18:1(9Z)/16:0) [chloroplast] + Oxidized ferredoxin [cytoplasm] + 4 Nicotinamide adenine dinucleotide phosphate - reduced [cytoplasm] + O2 [cytoplasm] -> Digalactosyldiacylglycerol (1-(9Z)-octadecenoyl,2-(7Z)-hexadecenoyl, 18:1(9Z)/16:1(7Z)) [chloroplast] + Reduced ferredoxin [cytoplasm] + 2 H2O [cytoplasm] + 4 Nicotinamide adenine dinucleotide phosphate [cytoplasm]
   Genes: BBBOND_0105210-t26_1-p1

29. Omega-6 desaturase (18:1(9Z)/16:2(7Z,10Z)) (DGDG) (DGDGW6DS1819Z1627Z10Zc)
   Digalactosyldiacylglycerol (1-(9Z)-octadecenoyl,2-(7Z)-hexadecenoyl, 18:1(9Z)/16:1(7Z)) [chloroplast] + Oxidized ferredoxin [cytoplasm] + 4 Nicotinamide adenine dinucleotide phosphate - reduced [cytoplasm] + O2 [cytoplasm] -> Digalactosyldiacylglycerol (1-(9Z)-octadecenoyl,2-(7Z,10Z)-hexadecadienoyl, 18:1(9Z)/16:2(7Z,10Z)) [chloroplast] + Reduced ferredoxin [cytoplasm] + 2 H2O [cytoplasm] + 4 Nicotinamide adenine dinucleotide phosphate [cytoplasm]
   Genes: BBBOND_0105210-t26_1-p1

30. Omega-6 desaturase (18:2(9Z,12Z)/16:2(7Z,10Z)) (DGDG) (DGDGW6DS1829Z12Z1627Z10Z1c)
   Digalactosyldiacylglycerol (1-(9Z)-octadecenoyl,2-(7Z,10Z)-hexadecadienoyl, 18:1(9Z)/16:2(7Z,10Z)) [chloroplast] + Oxidized ferredoxin [cytoplasm] + 4 Nicotinamide adenine dinucleotide phosphate - reduced [cytoplasm] + O2 [cytoplasm] -> Digalactosyldiacylglycerol (1-(9Z,12Z)-octadecadienoyl,2-(7Z,10Z)-hexadecadienoyl, 18:2(9Z,12Z)/16:2(7Z,10Z)) [chloroplast] + Reduced ferredoxin [cytoplasm] + 2 H2O [cytoplasm] + 4 Nicotinamide adenine dinucleotide phosphate [cytoplasm]
   Genes: BBBOND_0105210-t26_1-p1

31. Omega-3 desaturase (18:2(9Z,12Z)/16:3(7Z,10Z,13Z)) (DGDG) (DGDGW3DS1829Z12Z1637Z10Z13Zc)
   Digalactosyldiacylglycerol (1-(9Z,12Z)-octadecadienoyl,2-(7Z,10Z)-hexadecadienoyl, 18:2(9Z,12Z)/16:2(7Z,10Z)) [chloroplast] + Oxidized ferredoxin [cytoplasm] + 4 Nicotinamide adenine dinucleotide phosphate - reduced [cytoplasm] + O2 [cytoplasm] -> Digalactosyldiacylglycerol (1-(9Z,12Z)-octadecadienoyl,2-(7Z,10Z,13Z)-hexadecatrienoyl, 18:2(9Z,12Z)/16:3(7Z,10Z,13Z)) [chloroplast] + Reduced ferredoxin [cytoplasm] + 2 H2O [cytoplasm] + 4 Nicotinamide adenine dinucleotide phosphate [cytoplasm]
   Genes: BBBOND_0105210-t26_1-p1

32. Omega-3 desaturase (18:3(9Z,12Z,15Z)/16:3(7Z,10Z,13Z)) (DGDG) (DGDGW3DS1839Z12Z15Z1637Z10Z13Z1c)
   Digalactosyldiacylglycerol (1-(9Z,12Z)-octadecadienoyl,2-(7Z,10Z,13Z)-hexadecatrienoyl, 18:2(9Z,12Z)/16:3(7Z,10Z,13Z)) [chloroplast] + Oxidized ferredoxin [cytoplasm] + 4 Nicotinamide adenine dinucleotide phosphate - reduced [cytoplasm] + O2 [cytoplasm] -> Digalactosyldiacylglycerol (1-(9Z,12Z,15Z)-octadecatrienoyl,2-(7Z,10Z,13Z)-hexadecatrienoyl, 18:3(9Z,12Z,15Z)/16:3(7Z,10Z,13Z)) [chloroplast] + Reduced ferredoxin [cytoplasm] + 2 H2O [cytoplasm] + 4 Nicotinamide adenine dinucleotide phosphate [cytoplasm]
   Genes: BBBOND_0105210-t26_1-p1

33. Omega-3 desaturase (18:3(9Z,12Z,15Z)/16:4(4Z,7Z,10Z,13Z)) (DGDG) (DGDGW3DS1839Z12Z15Z1644Z7Z10Z13Zc)
   Digalactosyldiacylglycerol (1-(9Z,12Z,15Z)-octadecatrienoyl,2-(7Z,10Z,13Z)-hexadecatrienoyl, 18:3(9Z,12Z,15Z)/16:3(7Z,10Z,13Z)) [chloroplast] + Oxidized ferredoxin [cytoplasm] + 4 Nicotinamide adenine dinucleotide phosphate - reduced [cytoplasm] + O2 [cytoplasm] -> Digalactosyldiacylglycerol (1-(9Z,12Z,15Z)-octadecatrienoyl,2-(4Z,7Z,10Z,13Z)-hexadecatetraenoyl, 18:3(9Z,12Z,15Z)/16:4(4Z,7Z,10Z,13Z)) [chloroplast] + Reduced ferredoxin [cytoplasm] + 2 H2O [cytoplasm] + 4 Nicotinamide adenine dinucleotide phosphate [cytoplasm]
   Genes: BBBOND_0105210-t26_1-p1

34. Digalatcosyldiacylglycerol 16-carbon delta4-desaturase (18:2(9Z,12Z)/16:3(4Z,7Z,10Z)) (DGDGD4DS1829Z12Z1634Z7Z10Zc)
   Digalactosyldiacylglycerol (1-(9Z,12Z)-octadecadienoyl,2-(7Z,10Z)-hexadecadienoyl, 18:2(9Z,12Z)/16:2(7Z,10Z)) [chloroplast] + Oxidized ferredoxin [cytoplasm] + 4 Nicotinamide adenine dinucleotide phosphate - reduced [cytoplasm] + O2 [cytoplasm] -> Digalactosyldiacylglycerol (1-(9Z,12Z)-octadecadienoyl,2-(4Z,7Z,10Z)-hexadecatrienoyl, 18:2(9Z,12Z)/16:3(4Z,7Z,10Z)) [chloroplast] + Reduced ferredoxin [cytoplasm] + 2 H2O [cytoplasm] + 4 Nicotinamide adenine dinucleotide phosphate [cytoplasm]
   Genes: BBBOND_0105210-t26_1-p1

35. Omega-3 desaturase (18:3(9Z,12Z,15Z)/16:3(4Z,7Z,10Z)) (DGDG) (DGDGW3DS1839Z12Z15Z1634Z7Z10Zc)
   Digalactosyldiacylglycerol (1-(9Z,12Z)-octadecadienoyl,2-(4Z,7Z,10Z)-hexadecatrienoyl, 18:2(9Z,12Z)/16:3(4Z,7Z,10Z)) [chloroplast] + Oxidized ferredoxin [cytoplasm] + 4 Nicotinamide adenine dinucleotide phosphate - reduced [cytoplasm] + O2 [cytoplasm] -> Digalactosyldiacylglycerol (1-(9Z,12Z,15Z)-octadecatrienoyl,2-(4Z,7Z,10Z)-hexadecatrienoyl, 18:3(9Z,12Z,15Z)/16:3(4Z,7Z,10Z)) [chloroplast] + Reduced ferredoxin [cytoplasm] + 2 H2O [cytoplasm] + 4 Nicotinamide adenine dinucleotide phosphate [cytoplasm]
   Genes: BBBOND_0105210-t26_1-p1

36. Digalatcosyldiacylglycerol 16-carbon delta4-desaturase (18:3(9Z,12Z,15Z)/16:4(4Z,7Z,10Z,13Z)) (DGDGD4DS1839Z12Z15Z1644Z7Z10Z13Zc)
   Digalactosyldiacylglycerol (1-(9Z,12Z,15Z)-octadecatrienoyl,2-(4Z,7Z,10Z)-hexadecatrienoyl, 18:3(9Z,12Z,15Z)/16:3(4Z,7Z,10Z)) [chloroplast] + Oxidized ferredoxin [cytoplasm] + 4 Nicotinamide adenine dinucleotide phosphate - reduced [cytoplasm] + O2 [cytoplasm] -> Digalactosyldiacylglycerol (1-(9Z,12Z,15Z)-octadecatrienoyl,2-(4Z,7Z,10Z,13Z)-hexadecatetraenoyl, 18:3(9Z,12Z,15Z)/16:4(4Z,7Z,10Z,13Z)) [chloroplast] + Reduced ferredoxin [cytoplasm] + 2 H2O [cytoplasm] + 4 Nicotinamide adenine dinucleotide phosphate [cytoplasm]
   Genes: BBBOND_0105210-t26_1-p1

37. Omega-3 desaturase (18:3(9Z,12Z,15Z)/16:2(7Z,10Z)) (DGDG) (DGDGW3DS1839Z12Z15Z1627Z10Zc)
   Digalactosyldiacylglycerol (1-(9Z,12Z)-octadecadienoyl,2-(7Z,10Z)-hexadecadienoyl, 18:2(9Z,12Z)/16:2(7Z,10Z)) [chloroplast] + Oxidized ferredoxin [cytoplasm] + 4 Nicotinamide adenine dinucleotide phosphate - reduced [cytoplasm] + O2 [cytoplasm] -> Digalactosyldiacylglycerol (1-(9Z,12Z,15Z)-octadecatrienoyl,2-(7Z,10Z)-hexadecadienoyl, 18:3(9Z,12Z,15Z)/16:2(7Z,10Z)) [chloroplast] + Reduced ferredoxin [cytoplasm] + 2 H2O [cytoplasm] + 4 Nicotinamide adenine dinucleotide phosphate [cytoplasm]
   Genes: BBBOND_0105210-t26_1-p1

38. Digalatcosyldiacylglycerol 16-carbon delta4-desaturase (18:3(9Z,12Z,15Z)/16:3(4Z,7Z,10Z)) (DGDGD4DS1839Z12Z15Z1634Z7Z10Zc)
   Digalactosyldiacylglycerol (1-(9Z,12Z,15Z)-octadecatrienoyl,2-(7Z,10Z)-hexadecadienoyl, 18:3(9Z,12Z,15Z)/16:2(7Z,10Z)) [chloroplast] + Oxidized ferredoxin [cytoplasm] + 4 Nicotinamide adenine dinucleotide phosphate - reduced [cytoplasm] + O2 [cytoplasm] -> Digalactosyldiacylglycerol (1-(9Z,12Z,15Z)-octadecatrienoyl,2-(4Z,7Z,10Z)-hexadecatrienoyl, 18:3(9Z,12Z,15Z)/16:3(4Z,7Z,10Z)) [chloroplast] + Reduced ferredoxin [cytoplasm] + 2 H2O [cytoplasm] + 4 Nicotinamide adenine dinucleotide phosphate [cytoplasm]
   Genes: BBBOND_0105210-t26_1-p1

39. Omega-3 desaturase (18:3(9Z,12Z,15Z)/16:3(7Z,10Z,13Z)) (DGDG) (DGDGW3DS1839Z12Z15Z1637Z10Z13Z2c)
   Digalactosyldiacylglycerol (1-(9Z,12Z,15Z)-octadecatrienoyl,2-(7Z,10Z)-hexadecadienoyl, 18:3(9Z,12Z,15Z)/16:2(7Z,10Z)) [chloroplast] + Oxidized ferredoxin [cytoplasm] + 4 Nicotinamide adenine dinucleotide phosphate - reduced [cytoplasm] + O2 [cytoplasm] -> Digalactosyldiacylglycerol (1-(9Z,12Z,15Z)-octadecatrienoyl,2-(7Z,10Z,13Z)-hexadecatrienoyl, 18:3(9Z,12Z,15Z)/16:3(7Z,10Z,13Z)) [chloroplast] + Reduced ferredoxin [cytoplasm] + 2 H2O [cytoplasm] + 4 Nicotinamide adenine dinucleotide phosphate [cytoplasm]
   Genes: BBBOND_0105210-t26_1-p1

40. Omega-3 desaturase (18:1(9Z)/16:3(7Z,10Z,13Z)) (DGDG) (DGDGW3DS1819Z1637Z10Z13Zc)
   Digalactosyldiacylglycerol (1-(9Z)-octadecenoyl,2-(7Z,10Z)-hexadecadienoyl, 18:1(9Z)/16:2(7Z,10Z)) [chloroplast] + Oxidized ferredoxin [cytoplasm] + 4 Nicotinamide adenine dinucleotide phosphate - reduced [cytoplasm] + O2 [cytoplasm] -> Digalactosyldiacylglycerol (1-(9Z)-octadecenoyl,2-(7Z,10Z,13Z)-hexadecatrienoyl, 18:1(9Z)/16:3(7Z,10Z,13Z)) [chloroplast] + Reduced ferredoxin [cytoplasm] + 2 H2O [cytoplasm] + 4 Nicotinamide adenine dinucleotide phosphate [cytoplasm]
   Genes: BBBOND_0105210-t26_1-p1

41. Omega-6 desaturase (18:2(9Z,12Z)/16:3(7Z,10Z,13Z)) (DGDG) (DGDGW6DS1829Z12Z1637Z10Z13Zc)
   Digalactosyldiacylglycerol (1-(9Z)-octadecenoyl,2-(7Z,10Z,13Z)-hexadecatrienoyl, 18:1(9Z)/16:3(7Z,10Z,13Z)) [chloroplast] + Oxidized ferredoxin [cytoplasm] + 4 Nicotinamide adenine dinucleotide phosphate - reduced [cytoplasm] + O2 [cytoplasm] -> Digalactosyldiacylglycerol (1-(9Z,12Z)-octadecadienoyl,2-(7Z,10Z,13Z)-hexadecatrienoyl, 18:2(9Z,12Z)/16:3(7Z,10Z,13Z)) [chloroplast] + Reduced ferredoxin [cytoplasm] + 2 H2O [cytoplasm] + 4 Nicotinamide adenine dinucleotide phosphate [cytoplasm]
   Genes: BBBOND_0105210-t26_1-p1

42. Digalatcosyldiacylglycerol 16-carbon delta4-desaturase (18:1(9Z)/16:3(4Z,7Z,10Z)) (DGDGD4DS1819Z1634Z7Z10Zc)
   Digalactosyldiacylglycerol (1-(9Z)-octadecenoyl,2-(7Z,10Z)-hexadecadienoyl, 18:1(9Z)/16:2(7Z,10Z)) [chloroplast] + Oxidized ferredoxin [cytoplasm] + 4 Nicotinamide adenine dinucleotide phosphate - reduced [cytoplasm] + O2 [cytoplasm] -> Digalactosyldiacylglycerol (1-(9Z)-octadecenoyl,2-(4Z,7Z,10Z)-hexadecatrienoyl, 18:1(9Z)/16:3(4Z,7Z,10Z)) [chloroplast] + Reduced ferredoxin [cytoplasm] + 2 H2O [cytoplasm] + 4 Nicotinamide adenine dinucleotide phosphate [cytoplasm]
   Genes: BBBOND_0105210-t26_1-p1

43. Omega-6 desaturase (18:2(9Z,12Z)/16:3(4Z,7Z,10Z)) (DGDGW6DS1829Z12Z1634Z7Z10Zc)
   Digalactosyldiacylglycerol (1-(9Z)-octadecenoyl,2-(4Z,7Z,10Z)-hexadecatrienoyl, 18:1(9Z)/16:3(4Z,7Z,10Z)) [chloroplast] + Oxidized ferredoxin [cytoplasm] + 4 Nicotinamide adenine dinucleotide phosphate - reduced [cytoplasm] + O2 [cytoplasm] -> Digalactosyldiacylglycerol (1-(9Z,12Z)-octadecadienoyl,2-(4Z,7Z,10Z)-hexadecatrienoyl, 18:2(9Z,12Z)/16:3(4Z,7Z,10Z)) [chloroplast] + Reduced ferredoxin [cytoplasm] + 2 H2O [cytoplasm] + 4 Nicotinamide adenine dinucleotide phosphate [cytoplasm]
   Genes: BBBOND_0105210-t26_1-p1

44. Omega-6 desaturase (18:2(9Z,12Z)/16:1(7Z)) (DGDG) (DGDGW6DS1829Z12Z1617Zc)
   Digalactosyldiacylglycerol (1-(9Z)-octadecenoyl,2-(7Z)-hexadecenoyl, 18:1(9Z)/16:1(7Z)) [chloroplast] + Oxidized ferredoxin [cytoplasm] + 4 Nicotinamide adenine dinucleotide phosphate - reduced [cytoplasm] + O2 [cytoplasm] -> Digalactosyldiacylglycerol (1-(9Z,12Z)-octadecadienoyl,2-(7Z)-hexadecenoyl, 18:2(9Z,12Z)/16:1(7Z)) [chloroplast] + Reduced ferredoxin [cytoplasm] + 2 H2O [cytoplasm] + 4 Nicotinamide adenine dinucleotide phosphate [cytoplasm]
   Genes: BBBOND_0105210-t26_1-p1

45. Omega-6 desaturase (18:2(9Z,12Z)/16:2(7Z,10Z)) (DGDG) (DGDGW6DS1829Z12Z1627Z10Z2c)
   Digalactosyldiacylglycerol (1-(9Z,12Z)-octadecadienoyl,2-(7Z)-hexadecenoyl, 18:2(9Z,12Z)/16:1(7Z)) [chloroplast] + Oxidized ferredoxin [cytoplasm] + 4 Nicotinamide adenine dinucleotide phosphate - reduced [cytoplasm] + O2 [cytoplasm] -> Digalactosyldiacylglycerol (1-(9Z,12Z)-octadecadienoyl,2-(7Z,10Z)-hexadecadienoyl, 18:2(9Z,12Z)/16:2(7Z,10Z)) [chloroplast] + Reduced ferredoxin [cytoplasm] + 2 H2O [cytoplasm] + 4 Nicotinamide adenine dinucleotide phosphate [cytoplasm]
   Genes: BBBOND_0105210-t26_1-p1

46. Monogalatcosyldiacylglycerol palmitate delta7-desaturase (18:1(9Z)/16:1(7Z)) (MGDGD7DS1819Z1617Zc)
   Oxidized ferredoxin [cytoplasm] + Monogalactosyldiacylglycerol (1-(9Z)-octadecenoyl,2-hexadecanoyl, 18:1(9Z)/16:0) [cytoplasm] + 4 Nicotinamide adenine dinucleotide phosphate - reduced [cytoplasm] + O2 [cytoplasm] -> Reduced ferredoxin [cytoplasm] + 2 H2O [cytoplasm] + Monogalactosyldiacylglycerol (1-(9Z)-octadecenoyl,2-(7Z)-hexadecenoyl, 18:1(9Z)/16:1(7Z)) [chloroplast] + 4 Nicotinamide adenine dinucleotide phosphate [cytoplasm]
   Genes: BBBOND_0105210-t26_1-p1

47. Omega-6 desaturase (18:1(9Z)/16:2(7Z,10Z)) (MGDG) (MGDGW6DS1819Z1627Z10Zc)
   Oxidized ferredoxin [cytoplasm] + Monogalactosyldiacylglycerol (1-(9Z)-octadecenoyl,2-(7Z)-hexadecenoyl, 18:1(9Z)/16:1(7Z)) [chloroplast] + 4 Nicotinamide adenine dinucleotide phosphate - reduced [cytoplasm] + O2 [cytoplasm] -> Reduced ferredoxin [cytoplasm] + 2 H2O [cytoplasm] + Monogalactosyldiacylglycerol (1-(9Z)-octadecenoyl,2-(7Z,10Z)-hexadecadienoyl, 18:1(9Z)/16:2(7Z,10Z)) [chloroplast] + 4 Nicotinamide adenine dinucleotide phosphate [cytoplasm]
   Genes: BBBOND_0105210-t26_1-p1

48. Omega-3 desaturase (18:1(9Z)/16:3(7Z,10Z,13Z)) (MGDG) (MGDGW3DS1819Z1637Z10Z13Zc)
   Oxidized ferredoxin [cytoplasm] + Monogalactosyldiacylglycerol (1-(9Z)-octadecenoyl,2-(7Z,10Z)-hexadecadienoyl, 18:1(9Z)/16:2(7Z,10Z)) [chloroplast] + 4 Nicotinamide adenine dinucleotide phosphate - reduced [cytoplasm] + O2 [cytoplasm] -> Reduced ferredoxin [cytoplasm] + 2 H2O [cytoplasm] + Monogalactosyldiacylglycerol (1-(9Z)-octadecenoyl,2-(7Z,10Z,13Z)-hexadecatrienoyl, 18:1(9Z)/16:3(7Z,10Z,13Z)) [chloroplast] + 4 Nicotinamide adenine dinucleotide phosphate [cytoplasm]
   Genes: BBBOND_0105210-t26_1-p1

49. Monogalatcosyldiacylglycerol 16-carbon delta4-desaturase (18:1(9Z)/16:4(4Z,7Z,10Z,13Z)) (MGDGD4DS1819Z1644Z7Z10Z13Zc)
   Oxidized ferredoxin [cytoplasm] + Monogalactosyldiacylglycerol (1-(9Z)-octadecenoyl,2-(7Z,10Z,13Z)-hexadecatrienoyl, 18:1(9Z)/16:3(7Z,10Z,13Z)) [chloroplast] + 4 Nicotinamide adenine dinucleotide phosphate - reduced [cytoplasm] + O2 [cytoplasm] -> Reduced ferredoxin [cytoplasm] + 2 H2O [cytoplasm] + Monogalactosyldiacylglycerol (1-(9Z)-octadecenoyl,2-(4Z,7Z,10Z,13Z)-hexadecatetraenoyl, 18:1(9Z)/16:4(4Z,7Z,10Z,13Z)) [chloroplast] + 4 Nicotinamide adenine dinucleotide phosphate [cytoplasm]
   Genes: BBBOND_0105210-t26_1-p1

50. Omega-6 desaturase (18:2(9Z,12Z)/16:4(4Z,7Z,10Z,13Z)) (MGDGW6DS1829Z12Z1644Z7Z10Z13Zc)
   Oxidized ferredoxin [cytoplasm] + Monogalactosyldiacylglycerol (1-(9Z)-octadecenoyl,2-(4Z,7Z,10Z,13Z)-hexadecatetraenoyl, 18:1(9Z)/16:4(4Z,7Z,10Z,13Z)) [chloroplast] + 4 Nicotinamide adenine dinucleotide phosphate - reduced [cytoplasm] + O2 [cytoplasm] -> Reduced ferredoxin [cytoplasm] + 2 H2O [cytoplasm] + Monogalactosyldiacylglycerol (1-(9Z,12Z)-octadecadienoyl,2-(4Z,7Z,10Z,13Z)-hexadecatetraenoyl, 18:2(9Z,12Z)/16:4(4Z,7Z,10Z,13Z)) [chloroplast] + 4 Nicotinamide adenine dinucleotide phosphate [cytoplasm]
   Genes: BBBOND_0105210-t26_1-p1

51. Omega-6 desaturase (18:2(9Z,12Z)/16:3(7Z,10Z,13Z)) (MGDG) (MGDGW6DS1829Z12Z1637Z10Z13Zc)
   Oxidized ferredoxin [cytoplasm] + Monogalactosyldiacylglycerol (1-(9Z)-octadecenoyl,2-(7Z,10Z,13Z)-hexadecatrienoyl, 18:1(9Z)/16:3(7Z,10Z,13Z)) [chloroplast] + 4 Nicotinamide adenine dinucleotide phosphate - reduced [cytoplasm] + O2 [cytoplasm] -> Reduced ferredoxin [cytoplasm] + 2 H2O [cytoplasm] + Monogalactosyldiacylglycerol (1-(9Z,12Z)-octadecadienoyl,2-(7Z,10Z,13Z)-hexadecatrienoyl, 18:2(9Z,12Z)/16:3(7Z,10Z,13Z)) [chloroplast] + 4 Nicotinamide adenine dinucleotide phosphate [cytoplasm]
   Genes: BBBOND_0105210-t26_1-p1

52. Omega-6 desaturase (18:2(9Z,12Z)/16:2(7Z,10Z)) (MGDG) (MGDGW6DS1829Z12Z1627Z10Z1c)
   Oxidized ferredoxin [cytoplasm] + Monogalactosyldiacylglycerol (1-(9Z)-octadecenoyl,2-(7Z,10Z)-hexadecadienoyl, 18:1(9Z)/16:2(7Z,10Z)) [chloroplast] + 4 Nicotinamide adenine dinucleotide phosphate - reduced [cytoplasm] + O2 [cytoplasm] -> Reduced ferredoxin [cytoplasm] + 2 H2O [cytoplasm] + Monogalactosyldiacylglycerol (1-(9Z,12Z)-octadecadienoyl,2-(7Z,10Z)-hexadecadienoyl, 18:2(9Z,12Z)/16:2(7Z,10Z)) [chloroplast] + 4 Nicotinamide adenine dinucleotide phosphate [cytoplasm]
   Genes: BBBOND_0105210-t26_1-p1

53. Omega-6 desaturase (18:2(9Z,12Z)/16:1(7Z)) (MGDG) (MGDGW6DS1829Z12Z1617Zc)
   Oxidized ferredoxin [cytoplasm] + Monogalactosyldiacylglycerol (1-(9Z)-octadecenoyl,2-(7Z)-hexadecenoyl, 18:1(9Z)/16:1(7Z)) [chloroplast] + 4 Nicotinamide adenine dinucleotide phosphate - reduced [cytoplasm] + O2 [cytoplasm] -> Reduced ferredoxin [cytoplasm] + 2 H2O [cytoplasm] + Monogalactosyldiacylglycerol (1-(9Z,12Z)-octadecadienoyl,2-(7Z)-hexadecenoyl, 18:2(9Z,12Z)/16:1(7Z)) [chloroplast] + 4 Nicotinamide adenine dinucleotide phosphate [cytoplasm]
   Genes: BBBOND_0105210-t26_1-p1

54. Omega-6 desaturase (18:2(9Z,12Z)/16:0) (DGDG) (DGDGW6DS1829Z12Z160c)
   Digalactosyldiacylglycerol (1-(9Z)-octadecenoyl,2-hexadecanoyl, 18:1(9Z)/16:0) [chloroplast] + Oxidized ferredoxin [cytoplasm] + 4 Nicotinamide adenine dinucleotide phosphate - reduced [cytoplasm] + O2 [cytoplasm] -> Digalactosyldiacylglycerol (1-(9Z,12Z)-octadecadienoyl,2-hexadecanoyl, 18:2(9Z,12Z)/16:0) [chloroplast] + Reduced ferredoxin [cytoplasm] + 2 H2O [cytoplasm] + 4 Nicotinamide adenine dinucleotide phosphate [cytoplasm]
   Genes: BBBOND_0105210-t26_1-p1

55. Omega-3 desaturase (18:3(9Z,12Z,15Z)/16:0) (DGDG) (DGDGW3DS1839Z12Z15Z160c)
   Digalactosyldiacylglycerol (1-(9Z,12Z)-octadecadienoyl,2-hexadecanoyl, 18:2(9Z,12Z)/16:0) [chloroplast] + Oxidized ferredoxin [cytoplasm] + 4 Nicotinamide adenine dinucleotide phosphate - reduced [cytoplasm] + O2 [cytoplasm] -> Digalactosyldiacylglycerol (1-(9Z,12Z,15Z)-octadecatrienoyl,2-hexadecanoyl, 18:3(9Z,12Z,15Z)/16:0) [chloroplast] + Reduced ferredoxin [cytoplasm] + 2 H2O [cytoplasm] + 4 Nicotinamide adenine dinucleotide phosphate [cytoplasm]
   Genes: BBBOND_0105210-t26_1-p1

56. Digalatcosyldiacylglycerol palmitate delta7-desaturase (18:2(9Z,12Z)/16:1(7Z)) (DGDGD7DS1829Z12Z1617Zc)
   Digalactosyldiacylglycerol (1-(9Z,12Z)-octadecadienoyl,2-hexadecanoyl, 18:2(9Z,12Z)/16:0) [chloroplast] + Oxidized ferredoxin [cytoplasm] + 4 Nicotinamide adenine dinucleotide phosphate - reduced [cytoplasm] + O2 [cytoplasm] -> Digalactosyldiacylglycerol (1-(9Z,12Z)-octadecadienoyl,2-(7Z)-hexadecenoyl, 18:2(9Z,12Z)/16:1(7Z)) [chloroplast] + Reduced ferredoxin [cytoplasm] + 2 H2O [cytoplasm] + 4 Nicotinamide adenine dinucleotide phosphate [cytoplasm]
   Genes: BBBOND_0105210-t26_1-p1

57. Omega-6 desaturase (18:2(9Z,12Z)/16:1(9Z)) (MGDG) (MGDGW6DS1829Z12Z1619Zc)
   Oxidized ferredoxin [cytoplasm] + Monogalactosyldiacylglycerol (1-(9Z)-octadecenoyl,2-(9Z)-hexadecenoyl, 18:1(9Z)/16:1(9Z)) [cytoplasm] + 4 Nicotinamide adenine dinucleotide phosphate - reduced [cytoplasm] + O2 [cytoplasm] -> Reduced ferredoxin [cytoplasm] + 2 H2O [cytoplasm] + Monogalactosyldiacylglycerol (1-(9Z,12Z)-octadecadienoyl,2-(9Z)-hexadecenoyl, 18:2(9Z,12Z)/16:1(9Z)) [chloroplast] + 4 Nicotinamide adenine dinucleotide phosphate [cytoplasm]
   Genes: BBBOND_0105210-t26_1-p1

58. 1-octadecanoyl-sn-glycerol 3-phosphate O-acyltransferase ((9Z)-C18:1) (ACP substrate) (AGPAT1801819Zhc)
   1-octadecanoyl-sn-glycerol 3-phosphate + Cis-octadec-9-enoyl-[acyl-carrier protein] ((9Z)-n-C18:1) -> Acyl carrier protein + 1-octadecanoyl,2-(9Z)-octadecenoyl-sn-glycerol 3-phosphate  (cytoplasm)
   Genes: BBBOND_0401840-t26_1-p1

59. 1-octadec-11-enoyl-sn-glycerol 3-phosphate O-acyltransferase (n-C16:0) (ACP substrate) (AGPAT18111Z160hc)
   1-octadec-11-enoyl-sn-glycerol 3-phosphate + Palmitoyl-ACP (n-C16:0ACP) -> Acyl carrier protein + 1-(11Z)-octadecenoyl,2-hexadecanoyl-sn-glycerol 3-phosphate  (cytoplasm)
   Genes: BBBOND_0401840-t26_1-p1

60. 1-octadec-9-enoyl-sn-glycerol 3-phosphateO-acyltransferase ((9Z)-C18:1) (ACP substrate) (AGPAT1819Z1819Zhc)
   1-octadec-9-enoyl-sn-glycerol 3-phosphate + Cis-octadec-9-enoyl-[acyl-carrier protein] ((9Z)-n-C18:1) -> Acyl carrier protein + 1,2-di-(9Z)-octadecenoyl-sn-glycerol 3-phosphate  (cytoplasm)
   Genes: BBBOND_0401840-t26_1-p1

Genes: BBBOND_0403940-t26_1-p1, BBBOND_0304040-t26_1-p1, BBBOND_0402950-t26_1-p1, BBBOND_0210010-t26_1-p1, BBBOND_0105210-t26_1-p1, BBBOND_0401840-t26_1-p1